One subsystem of Path2Models BMID000000140788, a genome-scale metabolic model of Kytococcus sedentarius (strain ATCC 14392 / DSM 20547 / CCM 314 / 541): 10 reactions and 13 genes.
The model assigns no subsystems; reactions are grouped by the KEGG pathway of their KEGG reaction, so a group may be only a fragment of its pathway. Arrows are two-way because the pipeline did not curate directions.

1. L-cysteine:[ThiI] sulfurtransferase, EC 2.8.1.7
   L-cysteine zwitterion + [Enzyme]-cysteine <=> L-alanine zwitterion + [Enzyme]-S-sulfanylcysteine  (intracellular)
   Genes: Ksed_09740 or Ksed_13380

2. ATP:4-methyl-5-(2-hydroxyethyl)-thiazole 2-phosphotransferase, EC 2.7.1.50
   H(+) + ADP + 4-methyl-5-(2-phosphonatooxyethyl)thiazole(2-) <=> ATP + 5-(2-hydroxyethyl)-4-methylthiazole  (intracellular)
   Genes: Ksed_02960 or MetaCyc_GI4L_294_MONOMER

3. ATP:4-amino-2-methyl-5-phosphomethylpyrimidine phosphotransferase, EC 2.7.4.7
   2-Methyl-4-amino-5-hydroxymethylpyrimidine diphosphate + ADP <=> ATP + 4-amino-2-methyl-5-phosphonatomethylpyrimidine(2-)  (intracellular)
   Genes: Ksed_03000 or MetaCyc_GI4L_297_MONOMER

4. ATP:4-amino-5-hydroxymethyl-2-methylpyrimidine 5-phosphotransferase, EC 2.7.1.49
   H(+) + ADP + 4-amino-2-methyl-5-phosphonatomethylpyrimidine(2-) <=> ATP + 4-amino-5-hydroxymethyl-2-methylpyrimidine  (intracellular)
   Genes: Ksed_03000 or MetaCyc_GI4L_297_MONOMER

5. R03472
   4-amino-5-hydroxymethyl-2-methylpyrimidine <=> 5-amino-1-(5-phosphonato-D-ribosyl)imidazol-3-ium  (intracellular)
   Genes: Ksed_19710

6. 2-methyl-4-amino-5-hydroxymethylpyrimidine-diphosphate:4-methyl-5-(2-phosphoethyl)-thiazole 2-methyl-4-aminopyridine-5-methenyltransferase, EC 2.5.1.3
   H(+) + 2-Methyl-4-amino-5-hydroxymethylpyrimidine diphosphate + 4-methyl-5-(2-phosphonatooxyethyl)thiazole(2-) <=> diphosphate(3-) + thiamine(1+) monophosphate(2-)  (intracellular)
   Genes: Ksed_02990 or MetaCyc_GI4L_296_MONOMER

7. ATP:thiamin-phosphate phosphotransferase, EC 2.7.4.16
   ATP + thiamine(1+) monophosphate(2-) <=> ADP + Thiamine diphosphate  (intracellular)
   Genes: Ksed_10790 or MetaCyc_GI4L_1074_MONOMER

8. Thiamin diphosphate phosphohydrolase, EC 3.6.1.15
   H2O + Thiamine diphosphate <=> H(+) + thiamine(1+) monophosphate(2-) + phosphate  (intracellular)
   Genes: Ksed_10790

9. 1-Deoxy-D-xylulose-5-phosphate pyruvate-lyase (carboxylating), EC 2.2.1.7
   H(+) + pyruvate + D-glyceraldehyde 3-phosphate <=> CO(2) + 1-deoxy-D-xylulose 5-phosphate(2-)  (intracellular)
   Genes: Ksed_15720 or MetaCyc_GI4L_1565_MONOMER

10. 2-(2-carboxy-4-methylthiazol-5-yl)ethyl phosphate isomerase, EC 5.3.99.10
   2-(2-carboxy-4-methylthiazol-5-yl)ethyl phosphate <=> (R,Z)- 2-(2-carboxy-4-methylthiazol-5(2H)-ylidene)ethyl phosphate  (intracellular)

Subsystem: Thiamine metabolism